Cardiolipin Biosynthesis CL(16:0/i-16:0/i-20:0/23:0) (SMP0208711)

Organism: Homo sapiens
Category: Metabolic

Description:
Cardiolipin (CL) is an important component of the inner mitochondrial membrane where it constitutes about 20% of the total lipid composition. It is essential for the optimal function of numerous enzymes that are involved in mitochondrial energy metabolism (Wikipedia). Cardiolipin biosynthesis occurs mainly in the mitochondria, but there also exists an alternative synthesis route for CDP-diacylglycerol that takes place in the endoplasmic reticulum. This second route may supplement this pathway. All membrane-localized enzymes are coloured dark green in the image. First, dihydroxyacetone phosphate (or glycerone phosphate) from glycolysis is used by the cytosolic enzyme glycerol-3-phosphate dehydrogenase [NAD(+)] to synthesize sn-glycerol 3-phosphate. Second, the mitochondrial outer membrane enzyme glycerol-3-phosphate acyltransferase esterifies an acyl-group to the sn-1 position of sn-glycerol 3-phosphate to form 1-acyl-sn-glycerol 3-phosphate (lysophosphatidic acid or LPA). Third, the enzyme 1-acyl-sn-glycerol-3-phosphate acyltransferase converts LPA into phosphatidic acid (PA or 1,2-diacyl-sn-glycerol 3-phosphate) by esterifying an acyl-group to the sn-2 position of the glycerol backbone. PA is then transferred to the inner mitochondrial membrane to continue cardiolipin synthesis. Fourth, magnesium-dependent phosphatidate cytidylyltransferase catalyzes the conversion of PA into CDP-diacylglycerol. Fifth, CDP-diacylglycerol--glycerol-3-phosphate 3-phosphatidyltransferase synthesizes phosphatidylglycerophosphate (PGP). Sixth, phosphatidylglycerophosphatase and protein-tyrosine phosphatase dephosphorylates PGP to form phosphatidylglycerol (PG). Last, cardiolipin synthase catalyzes the synthesis of cardiolipin by transferring a phosphatidyl group from a second CDP-diacylglycerol to PG. It requires a divalent metal cation cofactor.

References:
PMID 16678169, PMID 21173190, PMID 22409430, PMID 18238778, PMID 16460752, PMID 24549054, PMID 7772607, PMID 14702039, PMID 17974005